One subsystem of NT5049 (franciscozorrilla/melanie_screen_GEMs), a genome-scale metabolic model of an organism or community that the file does not name: 15 reactions and 7 genes.
The model file names no subsystems; reactions are grouped by the subsystem or pathway that their identifiers have in BiGG, VMH, KEGG or MetaCyc, so a group may be only a fragment of its pathway.

- Acetoacetyl-ACP + 11 H+ + 3 Malonyl-[acyl-carrier protein] + 8 NADPH -> 3 Acyl carrier protein + 3 CO2 + Decanoyl-ACP (n-C10:0ACP) + 4 H2O + 8 NADP+ in the cytosol. Fatty acid biosynthesis (n-C10:0), encoded by (NZ_LR699004_1_1415 and NZ_LR699004_1_3143) or (NZ_LR699004_1_1415 and NZ_LR699004_1_3143 and NZ_LR699004_1_420).
- Decanoyl-ACP (n-C10:0ACP) + 3 H+ + Malonyl-[acyl-carrier protein] + 2 NADPH -> Acyl carrier protein + CO2 + Dodecanoyl-ACP (n-C12:0ACP) + H2O + 2 NADP+ in the cytosol. Fatty acid biosynthesis (n-C12:0), encoded by (NZ_LR699004_1_1415 and NZ_LR699004_1_3143) or (NZ_LR699004_1_1415 and NZ_LR699004_1_3143 and NZ_LR699004_1_420).
- Dodecanoyl-ACP (n-C12:0ACP) + 3 H+ + Malonyl-[acyl-carrier protein] + 2 NADPH -> Acyl carrier protein + CO2 + H2O + Myristoyl-ACP (n-C14:0ACP) + 2 NADP+ in the cytosol. Fatty acid biosynthesis (n-C14:0), encoded by (NZ_LR699004_1_1415 and NZ_LR699004_1_3143) or (NZ_LR699004_1_1415 and NZ_LR699004_1_3143 and NZ_LR699004_1_420).
- 3 H+ + Malonyl-[acyl-carrier protein] + Myristoyl-ACP (n-C14:0ACP) + 2 NADPH -> Acyl carrier protein + CO2 + H2O + 2 NADP+ + Palmitoyl-ACP (n-C16:0ACP) in the cytosol. Fatty acid biosynthesis (n-C16:0), encoded by (NZ_LR699004_1_1415 and NZ_LR699004_1_3143) or (NZ_LR699004_1_1415 and NZ_LR699004_1_3143 and NZ_LR699004_1_420).
- 3 H+ + Malonyl-[acyl-carrier protein] + 2 NADPH + Palmitoyl-ACP (n-C16:0ACP) -> Acyl carrier protein + CO2 + H2O + 2 NADP+ + Octadecanoyl-ACP (n-C18:0ACP) in the cytosol. Fatty acid biosynthesis (n-C18:0), encoded by (NZ_LR699004_1_1415 and NZ_LR699004_1_3143) or (NZ_LR699004_1_1415 and NZ_LR699004_1_3143 and NZ_LR699004_1_420).
- 3 H+ + Malonyl-[acyl-carrier protein] + 2 NADPH + Octadecanoyl-ACP (n-C18:0ACP) -> Acyl carrier protein + CO2 + H2O + 2 NADP+ + Eicosanoyl-ACP (n-C20:0) in the cytosol. Fatty acid biosynthesis (n-C20:0), encoded by (NZ_LR699004_1_1415 and NZ_LR699004_1_3143) or (NZ_LR699004_1_1415 and NZ_LR699004_1_3143 and NZ_LR699004_1_420).
- 2 H+ + Malonyl-[acyl-carrier protein] + NADPH + Palmitoyl-ACP (n-C16:0ACP) -> Acyl carrier protein + CO2 + H2O + NADP+ + Cis-octadec-11-enoyl-[acyl-carrier protein] (n-C18:1) in the cytosol. Fatty acid biosynthesis (n-C18:1), encoded by (NZ_LR699004_1_1415 and NZ_LR699004_1_3143) or (NZ_LR699004_1_1415 and NZ_LR699004_1_3143 and NZ_LR699004_1_420).
- 2 H+ + Malonyl-[acyl-carrier protein] + NADPH + Palmitoyl-ACP (n-C16:0ACP) -> (R)-3-Hydroxyoctadecanoyl-[acyl-carrier protein] + Acyl carrier protein + CO2 + NADP+ in the cytosol. KAS HP2, encoded by NZ_LR699004_1_3639 or (NZ_LR699004_1_1415 and NZ_LR699004_1_3143) or (NZ_LR699004_1_1415 and NZ_LR699004_1_3143 and NZ_LR699004_1_420).
- 2 H+ + Malonyl-[acyl-carrier protein] + Myristoyl-ACP (n-C14:0ACP) + NADPH -> Acyl carrier protein + CO2 + H2O + Cis-hexadec-9-enoyl-[acyl-carrier protein] (n-C16:1) + NADP+ in the cytosol. Fatty acid biosynthesis (n-C16:1), encoded by (NZ_LR699004_1_1415 and NZ_LR699004_1_3143) or (NZ_LR699004_1_1415 and NZ_LR699004_1_3143 and NZ_LR699004_1_420).
- 2 H+ + Malonyl-[acyl-carrier protein] + Myristoyl-ACP (n-C14:0ACP) + NADPH -> R-3-hydroxypalmitoyl-[acyl-carrier protein] + Acyl carrier protein + CO2 + NADP+ in the cytosol. KAS HP, encoded by (NZ_LR699004_1_1415 and NZ_LR699004_1_3143) or (NZ_LR699004_1_1415 and NZ_LR699004_1_3143 and NZ_LR699004_1_420).
- Dodecanoyl-ACP (n-C12:0ACP) + 2 H+ + Malonyl-[acyl-carrier protein] + NADPH -> Acyl carrier protein + CO2 + H2O + NADP+ + Cis-tetradec-7-enoyl-[acyl-carrier protein] (n-C14:1) in the cytosol. Fatty acid biosynthesis (n-C14:1), encoded by (NZ_LR699004_1_1415 and NZ_LR699004_1_3143) or (NZ_LR699004_1_1415 and NZ_LR699004_1_3143 and NZ_LR699004_1_420).
- Acetoacetyl-ACP + 23 H+ + 7 Malonyl-[acyl-carrier protein] + 16 NADPH -> 7 Acyl carrier protein + 7 CO2 + 8 H2O + 16 NADP+ + Octadecanoyl-ACP (n-C18:0ACP) in the cytosol. C180SN, encoded by NZ_LR699004_1_3639.
- Acetyl-CoA + 23 H+ + 8 Malonyl-CoA + 16 NADPH -> 8 CO2 + 9 CoA + 7 H2O + 16 NADP+ + Octadecanoate (n-C18:0) in the cytosol. B-ketoacyl synthetase (octadecanoate) (EC 2.3.1.41), encoded by NZ_LR699004_1_1381 or (NZ_LR699004_1_1381 and NZ_LR699004_1_420 and NZ_LR699004_1_4339) or (NZ_LR699004_1_1381 and NZ_LR699004_1_420 and NZ_LR699004_1_4339 and NZ_LR699004_1_464).
- Acetyl-CoA + 22 H+ + 8 Malonyl-CoA + 15 NADPH -> 8 CO2 + 9 CoA + 7 H2O + 15 NADP+ + Octadecenoate (n-C18:1) in the cytosol. B-ketoacyl synthetase (n-C18:1), encoded by NZ_LR699004_1_1381 or (NZ_LR699004_1_1381 and NZ_LR699004_1_420 and NZ_LR699004_1_4339) or (NZ_LR699004_1_1381 and NZ_LR699004_1_420 and NZ_LR699004_1_4339 and NZ_LR699004_1_464).
- Acetyl-CoA + 19 H+ + 7 Malonyl-CoA + 13 NADPH -> 7 CO2 + 8 CoA + 6 H2O + Hexadecenoate (n-C16:1) + 13 NADP+ in the cytosol. B-ketoacyl synthetase (n-C16:1), encoded by NZ_LR699004_1_1381 or (NZ_LR699004_1_1381 and NZ_LR699004_1_420 and NZ_LR699004_1_4339) or (NZ_LR699004_1_1381 and NZ_LR699004_1_420 and NZ_LR699004_1_4339 and NZ_LR699004_1_464).

Subsystem: Fatty acid synthesis